output (mishakula-group/BioEMMA_article): heme b biosynthesis II (oxygen-independent)
Organism: an organism or community that the file does not name
4 reactions and 5 genes.

1. protoheme ferro-lyase (protoporphyrin-forming) (rxn00224_c0), EC 4.98.1.1
   Fe2+ + Protoporphyrin ⇌ 2 H+ + Heme  (cytosol)
   Genes: BJKHBEAE_01276 or BJKHBEAE_02540 or BJKHBEAE_03617

2. Uroporphyrinogen-III carboxy-lyase (rxn02288_c0), EC 4.1.1.37
   4 H+ + UroporphyrinogenIII → 4 CO2 + CoproporphyrinogenIII  (cytosol)
   Genes: BJKHBEAE_04068
   KEGG R03197; MetaNetX MNXR105140

3. coproporphyrinogen-III:S-adenosyl-L-methionine oxidoreductase(decarboxylating) (rxn04704_c0), EC 1.3.98.3
   2 S-Adenosyl-L-methionine + CoproporphyrinogenIII → 2 CO2 + 2 L-Methionine + ProtoporphyrinogenIX + 2 5'-Deoxyadenosine  (cytosol)
   Genes: BJKHBEAE_03575
   KEGG R06895; MetaNetX MNXR96881

4. Uroporphyrinogen I carboxy-lyase (rxn03384_c0), EC 4.1.1.37
   4 H+ + UroporphyrinogenI → 4 CO2 + CoproporphyrinogenI  (cytosol)
   Genes: BJKHBEAE_04068
   KEGG R04972; MetaNetX MNXR105141